Synthesis and degradation of ketone bodies in Thermus thermophilus JL-18
Subsystem of Path2Models BMID000000142516, a genome-scale metabolic model of Thermus thermophilus JL-18. It holds 3 reactions and 3 genes.
The model assigns no subsystems; reactions are grouped by the KEGG pathway of their KEGG reaction, so a group may be only a fragment of its pathway. Arrows are two-way because the pipeline did not curate directions.

1. Acetyl-CoA:acetyl-CoA C-acetyltransferase (MNXR341_i), EC 2.3.1.16, 2.3.1.9
   CoA + acetoacetyl-CoA(4-) ⇌ 2 acetyl-CoA(4-)  (intracellular)
   Genes: TtJL18_1516

2. (S)-3-hydroxy-3-methylglutaryl-CoA acetoacetate-lyase (acetyl-CoA-forming) (MNXR2984_i), EC 4.1.3.4
   acetoacetate + acetyl-CoA(4-) ⇌ (3S)-3-hydroxy-3-methylglutaryl-CoA(5-)  (intracellular)
   Genes: TtJL18_0516

3. (R)-3-Hydroxybutanoate:NAD+ oxidoreductase (MNXR943_i), EC 1.1.1.30
   (R)-3-hydroxybutanoate + NAD(+) ⇌ H(+) + NADH(2-) + acetoacetate  (intracellular)
   Genes: TtJL18_1377